Exchange/demand reaction in Klebsiella pneumoniae subsp pneumoniae LZ
Subsystem of AGORA2 Klebsiella pneumoniae subsp pneumoniae LZ, a genome-scale metabolic model of Klebsiella pneumoniae subsp pneumoniae LZ, version 2.01. It holds 235 reactions and 112 genes.
Reactions are grouped by the subsystem they have in other AGORA2 strains.

- ATP + H2O -> ADP + H+ + phosphate in the cytoplasm. Demand for ATP, Cytosolic, no gene assigned.
- -> DNA replication in the cytoplasm. DNA replication, encoded by Y1W_RS0102080 and (Y1W_RS0120375 or Y1W_RS0115940) and Y1W_RS0109855 and unknown genes and Y1W_RS0122880 and unknown gene and (WP_004140833.1 or Y1W_RS0113770) and Y1W_RS0108385 and Y1W_RS0104615 and Y1W_RS0122845 and Y1W_RS0102085 and (Y1W_RS0122175 or WP_002901763.1) and unknown gene and Y1W_RS0112480 and unknown gene and (WP_004149864.1 or Y1W_RS0123040) and Y1W_RS0121065 and Y1W_RS0119500 and unknown gene and Y1W_RS0102940 and (Y1W_RS0102070 or WP_004173845.1) and unknown gene.
- -> Protein biosynthesis in the cytoplasm. Protein biosynthesis, encoded by Y1W_RS0117165 and Y1W_RS0117075 and Y1W_RS0103790 and Y1W_RS0123490 and Y1W_RS0123035 and Y1W_RS0117130 and unknown gene and Y1W_RS0110355 and Y1W_RS0119460 and Y1W_RS0117105 and Y1W_RS0123775 and Y1W_RS0117085 and Y1W_RS0117095 and Y1W_RS0106925 and Y1W_RS0117060 and Y1W_RS0124885 and (Y1W_RS0102355 or Y1W_RS0101475) and Y1W_RS0114175 and Y1W_RS0117185 and Y1W_RS0124875 and Y1W_RS0103015 and Y1W_RS0116080 and Y1W_RS0110350 and Y1W_RS0106965 and unknown gene and Y1W_RS0117070 and Y1W_RS0117080 and Y1W_RS0123600 and Y1W_RS0117140 and Y1W_RS0117135 and Y1W_RS0117110 and (Y1W_RS0108465 or Y1W_RS1000000130045) and (Y1W_RS0108265 or Y1W_RS0121680) and Y1W_RS0100960 and (Y1W_RS0117220 or WP_004150007.1) and Y1W_RS0124870 and Y1W_RS0100965 and Y1W_RS0117125 and Y1W_RS0109905 and Y1W_RS0123605 and Y1W_RS0101615 and Y1W_RS0117155 and Y1W_RS0101620 and Y1W_RS0115330 and Y1W_RS0111330 and Y1W_RS0124880 and (Y1W_RS0121070 or Y1W_RS0108470) and Y1W_RS0117150 and Y1W_RS0115170 and Y1W_RS0125955 and Y1W_RS0117145 and unknown gene and Y1W_RS0117175 and Y1W_RS0100950 and Y1W_RS0111055 and Y1W_RS0117055 and Y1W_RS0103800 and Y1W_RS0117090 and Y1W_RS0126320 and Y1W_RS0123770 and Y1W_RS0126335 and Y1W_RS0110360 and Y1W_RS0111325 and Y1W_RS0102090 and Y1W_RS0108155 and Y1W_RS0117170 and Y1W_RS0102920 and unknown gene and Y1W_RS0119930 and Y1W_RS0117100 and Y1W_RS0117115 and Y1W_RS0117065 and Y1W_RS0112470 and Y1W_RS0107710 and Y1W_RS0111050 and Y1W_RS0124895 and Y1W_RS0117120.
- -> RNA transcription in the cytoplasm. RNA transcription, encoded by Y1W_RS0122965 and Y1W_RS0117180 and Y1W_RS0120170 and Y1W_RS0110345 and (Y1W_RS0123045 or WP_004174339.1) and unknown gene and Y1W_RS0113405 and (Y1W_RS0123510 or WP_002918252.1) and Y1W_RS0126330 and unknown gene and (Y1W_RS1000000129125 or WP_004151535.1) and Y1W_RS0110340 and unknown gene.
Boundary reactions, cytoplasm, leaves the system: 2-(Hydroxymethyl)phenol; 4-Hydroxy-benzyl alcohol; 5-deoxyribose; 5-Methylthio-D-ribose; Hydroquinone; KDO(2)-lipid IV(A) with laurate.
Boundary reactions, cytoplasm, both ways: 4,5-dihydroxy-2,3-pentanedione; Produced biomass; 5,6-Dimethylbenzimidazole.
Boundary reactions, extracellular, both ways: (S)-propane-1,2-diol; Propane-1,3-diol; 1,5-Diaminopentane; meso-2,6-Diaminoheptanedioate; 2-Dehydro-3-deoxy-D-gluconate; 2-Hydroxyphenylacetate; (3,4-dihydroxyphenyl)acetate; 3-Hydroxyphenylacetate; 4-Aminobutanoate; (4-hydroxyphenyl)acetaldehyde; 5-Fluorouracil; 7-Aminoclonazepam; chenodeoxycholate; L-cysteate(1-); L-arabinitol; Acetate; Acetaldehyde; N-acetyl-D-glucosamine; (R)-Acetoin; Adenosine; Adenosylcobalamin; 2-Oxoglutarate; D-alanine; L-alanine; L-alanyl-L-aspartate; L-alanyl-L-glutamine; L-alanyl-L-glutamate; L-alanylglycine; L-alanyl-L-histidine; L-alanyl-L-leucine; L-alanyl-L-threonine; Allantoin; 7-Amino Nitrozepam; L-arabinose; Arabinotriose; Arbutin; L-arginine; arsenite; arsenate; L-aspartate; R R 2 3 Butanediol; butanesulfonate; benzoate; Benzamide; calcium(2+); Cob(I)alamin; Cob(II)alamin; Cadmium; cellobiose; L-cysteinylglycine; Chloramphenicol; Choline; Cholate; Citrate; Chloride; Carbon dioxide; Co2+; cytosine; Cu2+; Cytidine; Clonazepam; 2-deoxyadenosine; deoxycholic acid; Deoxycytidine; Gemcitabine; 2,2-Difluorodeoxyuridine; glycochenodeoxycholate; Deoxyguanosine; 2,3-dihydroxicinnamic acid; 3-(2,3-Dihydroxyphenyl)propanoate; Diacetyl; Deoxyinosine; 2-deoxy-D-ribose; Deoxyuridine; Ethanolamine; ethanesulfonate; Ethanol; formaldehyde; 5-Fluorocytosine; Fe2+; Fe3+; Ferrichrome; Formate; D-Fructose; L-Fucose 1-phosphate; L-fucose; Fumarate; D-Glucose 6-phosphate; D-Galactose; D-Galactarate; D-Galactonate; galactitol; D-Galacturonate; D-Glucosamine; glycocholate; D-glucose; D-gluconate; D-glucarate(2-); D-glucuronate; L-glutamine; L-glutamate; Glycine; Glycyl-L-asparagine; Glycyl-L-aspartate; glycine betaine; Glycerol; Glycerol 3-phosphate; Gly-Cys; Glycyl-L-glutamine; Glycyl-L-glutamate; Glycylleucine; Glycyl-L-methionine; Glycylphenylalanine; Glycylproline; Glycyl-L-tyrosine; Guanosine; proton; Hydrogen; Water; Hexadecanoate (n-C16:0); hexanesulfonate; Hg2+; L-histidine; Hypoxanthine; L-isoleucine; myo-inositol; Inosine; Isethionic acid; potassium; Kestose (2 fru, 1 glc inulin-type fructo-oligosaccharide); Kestopentaose (4 fru, 1 glc inulin-type fructo-oligosaccharide); Kestotetraose (3 fru, 1 glc inulin-type fructo-oligosaccharide); D-lactate; L-lactate; Lactulose; Lactose; L-leucine; L-lysine; L-malate; Maltose; Maltohexaose; maltotriose; D-Mannose; D-Mannose 6-phosphate; mannotriose (beta-1,4); Melibiose; methanol; D-Methionine; L-methionine; L-methionyl-L-alanine.
Boundary reactions, extracellular, both ways: L-methionine-R-sulfoxide; L-Methionine Sulfoxide; magnesium; methylammonium; Mn2+; D-Mannitol; 3-(n-Morpholino)Propanesulfonic Acid; methanesulfonate; Sodium; Nicotinate; Nicotinamide; Nitrosochloramphenicol; Ammonium; nickel; NMN; Nitrite; Nitrate; Nitrazepam, Benzalin, Neozepam; O2; octadecanoate (n-C18:0); Ornithine; oxalate(2-); Lead; L-phenylalanine; Protoheme; hydrogenphosphate; (R)-Pantothenate; Diphosphate; Phenylpropanoate; L-proline; Putrescine; R406; R788 (Fostamatinib); Raffinose; D-ribose; Riboflavin; L-Rhamnose; Salicin; D-glucitol; D-serine; L-serine; Siroheme; sulfate; Spermidine; L-Sorbose; Stachyose; Succinate; Sucrose; sulfoacetate; Taurine; taurocholate; taurochenodeoxycholate; Taurodeoxycholic acid; Thiamin; L-threonine; Thymidine; trimethylamine; Trimethylamine N-oxide; Trehalose; L-tryptophan; thiosulfate(2-); tetradecanoate (n-C14:0); Tyramine; L-tyrosine; uracil; Urea; Uridine; L-valine; Xanthine; aldehydo-D-xylose; Xylooligosaccharide, xylotetraose; Zinc.

Genes: Y1W_RS0102080, Y1W_RS0120375, Y1W_RS0115940, Y1W_RS0109855, Y1W_RS0122880, WP_004140833.1, Y1W_RS0113770, Y1W_RS0108385, Y1W_RS0104615, Y1W_RS0122845, Y1W_RS0102085, Y1W_RS0122175, WP_002901763.1, Y1W_RS0112480, WP_004149864.1, Y1W_RS0123040, Y1W_RS0121065, Y1W_RS0119500, Y1W_RS0102940, Y1W_RS0102070, WP_004173845.1, Y1W_RS0117165, Y1W_RS0117075, Y1W_RS0103790, Y1W_RS0123490, Y1W_RS0123035, Y1W_RS0117130, Y1W_RS0110355, Y1W_RS0119460, Y1W_RS0117105, Y1W_RS0123775, Y1W_RS0117085, Y1W_RS0117095, Y1W_RS0106925, Y1W_RS0117060, Y1W_RS0124885, Y1W_RS0102355, Y1W_RS0101475, Y1W_RS0114175, Y1W_RS0117185, Y1W_RS0124875, Y1W_RS0103015, Y1W_RS0116080, Y1W_RS0110350, Y1W_RS0106965, Y1W_RS0117070, Y1W_RS0117080, Y1W_RS0123600, Y1W_RS0117140, Y1W_RS0117135, Y1W_RS0117110, Y1W_RS0108465, Y1W_RS1000000130045, Y1W_RS0108265, Y1W_RS0121680, Y1W_RS0100960, Y1W_RS0117220, WP_004150007.1, Y1W_RS0124870, Y1W_RS0100965, Y1W_RS0117125, Y1W_RS0109905, Y1W_RS0123605, Y1W_RS0101615, Y1W_RS0117155, Y1W_RS0101620, Y1W_RS0115330, Y1W_RS0111330, Y1W_RS0124880, Y1W_RS0121070, Y1W_RS0108470, Y1W_RS0117150, Y1W_RS0115170, Y1W_RS0125955, Y1W_RS0117145, Y1W_RS0117175, Y1W_RS0100950, Y1W_RS0111055, Y1W_RS0117055, Y1W_RS0103800, Y1W_RS0117090, Y1W_RS0126320, Y1W_RS0123770, Y1W_RS0126335, Y1W_RS0110360, Y1W_RS0111325, Y1W_RS0102090, Y1W_RS0108155, Y1W_RS0117170, Y1W_RS0102920, Y1W_RS0119930, Y1W_RS0117100, Y1W_RS0117115, Y1W_RS0117065, Y1W_RS0112470, Y1W_RS0107710, Y1W_RS0111050, Y1W_RS0124895, Y1W_RS0117120, Y1W_RS0122965, Y1W_RS0117180, Y1W_RS0120170, Y1W_RS0110345, Y1W_RS0123045, WP_004174339.1, Y1W_RS0113405, Y1W_RS0123510, WP_002918252.1, Y1W_RS0126330, Y1W_RS1000000129125, WP_004151535.1, Y1W_RS0110340